GEM-MIT1002_Prokka_SEED_model (C-CoMP-STC/GEM-mit1002): Drug metabolism - cytochrome P450
Organism: Alteromonas macleodii
6 reactions and 5 genes.
The model file names no subsystems; reactions are grouped by the subsystem or pathway that their identifiers have in BiGG, VMH, KEGG or MetaCyc, so a group may be only a fragment of its pathway.

1. 4 glutathionyl cyclophosphamide hydrolase (rxn11808_c0), EC 2.5.1.18
   GSH + Aldophosphamide ⇌ H2O + 4-Glutathionyl cyclophosphamide  (cytosol_0)
   Genes: MIT1002_03068

2. 4-hydroxy-5-phenyltetrahydro-1,3-oxazin-2-one:NAD+ oxidoreductase (rxn11838_c0), EC 1.1.1.1
   NAD + 4-Hydroxy-5-phenyltetrahydro-1,3-oxazin-2-one ⇌ NADH + H+ + 5-Phenyl-1,3-oxazinane-2,4-dione  (cytosol_0)
   Genes: MIT1002_00636 or MIT1002_03255 or MIT1002_02315

3. Monoethylglycinexylidide amidohydrolase (rxn12033_c0), EC 3.1.1.1
   H2O + Monoethylglycinexylidide ⇌ H+ + 2,6-DMA + N-Ethylglycine  (cytosol_0)
   Genes: MIT1002_00104

4. Lidocaine amidohydrolase (rxn11828_c0), EC 3.1.1.1
   H2O + Lidocaine ⇌ H+ + 2,6-DMA + N,N-Diethylglycine  (cytosol_0)
   Genes: MIT1002_00104

5. alcophosphamide:NAD+ oxidoreductase (rxn11809_c0), EC 1.1.1.1
   NADH + H+ + Aldophosphamide ⇌ NAD + Alcophosphamide  (cytosol_0)
   Genes: MIT1002_00636 or MIT1002_02315 or MIT1002_03255

6. 2-phenyl-1,3-propanediol monocarbamate:NAD+ oxidoreductase (rxn11834_c0), EC 1.1.1.1
   NAD + 2-Phenyl-1,3-propanediol monocarbamate ⇌ NADH + H+ + 3-Carbamoyl-2-phenylpropionaldehyde  (cytosol_0)
   Genes: MIT1002_03255 or MIT1002_02315 or MIT1002_00636

Genes: MIT1002_03068, MIT1002_00636, MIT1002_03255, MIT1002_02315, MIT1002_00104